Starch and sucrose metabolism in Ligilactobacillus pobuzihii E100301 = KCTC 13174
Subsystem of Lactobacillus pobuzihii E100301 (Tjmoutinho/Lactobacillus), a genome-scale metabolic model of Ligilactobacillus pobuzihii E100301 = KCTC 13174. It holds 7 reactions and 7 genes.
The model file names no subsystems; reactions are grouped by the subsystem or pathway that their identifiers have in BiGG, VMH, KEGG or MetaCyc, so a group may be only a fragment of its pathway.

reaction | equation | compartment | EC | gene rule | PMID
rxn01966_c: alpha,alpha-Trehalose:orthophosphate beta-D-glucosyltransferase | Phosphate + TRHL <=> D-Glucose + beta-D-Glucose 1-phosphate | cytosol | 2.4.1.64 | 1242253_._3_._peg_._830 | -
rxn01132_c: Maltose:phosphate 1-beta-D-glucosyltransferase | Phosphate + Maltose <=> D-Glucose + beta-D-Glucose 1-phosphate | cytosol | 2.4.1.8 | 1242253_._3_._peg_._830 | -
rxn00606_c: alpha,alpha-Trehalose-6-phosphate phosphoglucohydrolase | H2O + Trehalose 6-phosphate <=> D-Glucose + D-glucose-6-phosphate | cytosol | 3.2.1.122, 3.2.1.93 | 1242253_._3_._peg_._2 or 1242253_._3_._peg_._851 | -
rxn05746_c: Maltodextrin glucosidase (maltotriose) | H2O + Amylotriose <=> D-Glucose + Maltose | cytosol | 2.4.1.8, 3.2.1.20 | 1242253_._3_._peg_._834 or 1242253_._3_._peg_._921 | -
rxn00022_c: maltose glucohydrolase | H2O + Maltose => 2 D-Glucose | cytosol | 3.2.1.20 | 1242253_._3_._peg_._834 or 1242253_._3_._peg_._921 | -
rxn01967_c: beta-D-Glucose 1-phosphate 1,6-phosphomutase | beta-D-Glucose 1-phosphate <=> beta-D-Glucose 6-phosphate | cytosol | 5.4.2.6 | 1242253_._3_._peg_._831 or 1242253_._3_._peg_._831 | -
rxn01215_c: 3-phospho-D-glyceroyl-phosphate:alpha-D-glucose-1-phosphate 6-phosphotransferase | H+ + Glucose-1-phosphate + 1,3-Bisphospho-D-glycerate <=> 3-Phosphoglycerate + alpha-D-glucose-1,6-biphosphate | cytosol | 2.7.1.106 | 1242253_._3_._peg_._1162 | -